Pathway: O-Antigen nucleotide sugar biosynthesis - Bacillus amyloliquefaciens TA208
KEGG pathway baz00541
Organism: Bacillus amyloliquefaciens TA208 (Prokaryotes > Bacteria > Bacilli > Bacillus)
The steps and any description are KEGG's general ones. This genome's genes are matched to them by orthology.
Class: Metabolism > Glycan biosynthesis and metabolism

The O-antigen is a repetitive glycan polymer with a repeat unit of two to six sugar residues, and comprises the outermost and immunogenic domain of the lipopolysaccharide (map00540). Most of the sugar residues are derived from nucleotide sugars and the genes for their biosynthesis seem to be well conserved among Gram-negative bacterial species. They include UDP-sugars synthesized from Glc-1P via UDP-Glc or from GlcNAc-1P via UDP-GlcNAc, GDP-sugars synthesized from Fru-6P via GDP-Man, and dTDP-sugars and CDP-sugars synthesized from Glc-1P via dTDP-Glc and CDP-Glc, respectively. CMP-sugars are also synthesized from UDP-GlcNAc. The O-antigen nucleotide sugar biosynthesis genes often form gene clusters with glycosyltransferase genes and other processing genes such as for translocation and polymerization.

dTDP-L-Rha biosynthesis, Glc-1P => dTDP-L-Rha (module M00793, complete in this genome)
(1) D-Glucose 1-phosphate => dTDP-glucose. dTTP + D-Glucose 1-phosphate <=> Diphosphate + dTDP-glucose (R02328, EC 2.7.7.24). Catalysed by glucose-1-phosphate thymidylyltransferase: spsI (BAMTA208_19160).
(2) dTDP-glucose => dTDP-4-oxo-6-deoxy-D-glucose. dTDP-glucose <=> dTDP-4-oxo-6-deoxy-D-glucose + H2O (R06513, EC 4.2.1.46). Catalysed by dTDP-glucose 4,6-dehydratase: spsJ (BAMTA208_19155).
(3) dTDP-4-oxo-6-deoxy-D-glucose <=> dTDP-4-dehydro-beta-L-rhamnose (R06514, EC 5.1.3.13). Catalysed by dTDP-4-dehydrorhamnose 3,5-epimerase: spsL (BAMTA208_19145).
(4) dTDP-4-dehydro-beta-L-rhamnose => dTDP-L-rhamnose. dTDP-L-rhamnose + NADP+ <=> dTDP-4-dehydro-beta-L-rhamnose + NADPH + H+ (R02777, EC 1.1.1.133). Catalysed by dTDP-4-dehydrorhamnose reductase: spsK (BAMTA208_19150).

CDP-Abe biosynthesis, Glc-1P => CDP-Abe (module M01030, partly present)
(1) D-Glucose 1-phosphate <=> CDP-glucose. CTP + D-Glucose 1-phosphate <=> Diphosphate + CDP-glucose (R00956, EC 2.7.7.33). Catalysed by glucose-1-phosphate cytidylyltransferase: yfnH (BAMTA208_03295).
(2) CDP-glucose => CDP-4-dehydro-6-deoxy-D-glucose. CDP-glucose <=> CDP-4-dehydro-6-deoxy-D-glucose + H2O (R02426, EC 4.2.1.45). Catalysed by CDP-glucose 4,6-dehydratase: yfnG (BAMTA208_03300).
(3) CDP-4-dehydro-6-deoxy-D-glucose => CDP-4-dehydro-3,6-dideoxy-D-glucose. Reaction R03391 or R03392. No gene is listed for this step.
(4) CDP-4-dehydro-3,6-dideoxy-D-glucose => CDP-abequose. Reaction R08711. No gene is listed for this step.

Further reactions
- UDP-glucose => UDP-glucuronate. UDP-glucose + H2O + 2 NAD+ <=> UDP-glucuronate + 2 NADH + 2 H+ (R00286, EC 1.1.1.22). Catalysed by UDPglucose 6-dehydrogenase: tuaD (BAMTA208_18015), ywqF (BAMTA208_18350).
- UDP-N-acetyl-alpha-D-glucosamine => UDP-N-acetyl-2-amino-2-deoxy-D-glucuronate. UDP-N-acetyl-alpha-D-glucosamine + 2 NAD+ + H2O <=> UDP-N-acetyl-2-amino-2-deoxy-D-glucuronate + 2 NADH + 2 H+ (R00421, EC 1.1.1.136). Catalysed by UDP-N-acetyl-D-glucosamine dehydrogenase: BAMTA208_17255.
- dTDP-4-amino-4,6-dideoxy-D-galactose => dTDP-4-acetamido-4,6-dideoxy-alpha-D-galactose. Acetyl-CoA + dTDP-4-amino-4,6-dideoxy-D-galactose <=> CoA + dTDP-4-acetamido-4,6-dideoxy-alpha-D-galactose (R10142, EC 2.3.1.210). Catalysed by dTDP-4-amino-4,6-dideoxy-D-galactose acyltransferase: spsD (BAMTA208_19180).
- GDP-4-dehydro-6-deoxy-D-mannose => GDP-4-amino-4,6-dideoxy-alpha-D-mannose. GDP-4-amino-4,6-dideoxy-alpha-D-mannose + 2-Oxoglutarate <=> GDP-4-dehydro-6-deoxy-D-mannose + L-Glutamate (R10460, EC 2.6.1.102). Catalysed by perosamine synthetase: BAMTA208_17240.
- UDP-N-acetyl-alpha-D-glucosamine <=> UDP-N-acetyl-D-mannosamine (R00420, EC 5.1.3.14). Catalysed by UDP-N-acetylglucosamine 2-epimerase (non-hydrolysing): mnaA (BAMTA208_18055).
- D-Glucose 1-phosphate <=> UDP-glucose. UTP + D-Glucose 1-phosphate <=> Diphosphate + UDP-glucose (R00289, EC 2.7.7.9). Catalysed by UTP--glucose-1-phosphate uridylyltransferase: yngB (BAMTA208_07875), gtaB (BAMTA208_18060).
- N-Acetyl-alpha-D-glucosamine 1-phosphate => UDP-N-acetyl-alpha-D-glucosamine. UTP + N-Acetyl-alpha-D-glucosamine 1-phosphate <=> Diphosphate + UDP-N-acetyl-alpha-D-glucosamine (R00416, EC 2.7.7.23). Catalysed by bifunctional UDP-N-acetylglucosamine pyrophosphorylase / glucosamine-1-phosphate N-acetyltransferase: glmU (BAMTA208_00255).

Other genes on the map
- galE (BAMTA208_19675): UDP-glucose 4-epimerase [K01784; EC 5.1.3.2]
- yvyI (BAMTA208_18105): phosphohexomutase; cupin family protein [K01809; EC 5.3.1.8]
- ydhS (BAMTA208_19590): mannose-6-phosphate isomerase [K01809; EC 5.3.1.8]
- manA (BAMTA208_13290): mannose-6-phosphate isomerase manA [K01809; EC 5.3.1.8]

Compounds on the reference map, across all species
UDP-glucose; UDP-N-acetyl-alpha-D-glucosamine; UDP-alpha-D-galactose; D-Fructose 6-phosphate; GDP-mannose; D-Glucose 1-phosphate; CMP-N-acetylneuraminate; UDP-glucuronate; UDP-N-acetyl-D-galactosamine; N-Acetylneuraminate; D-Mannose 6-phosphate; GDP-L-fucose; CDP-glucose; UDP-D-galacturonate; D-Mannose 1-phosphate; N-Acetyl-D-mannosamine; dTDP-4-dehydro-beta-L-rhamnose; dTDP-glucose; UDP-N-acetyl-D-mannosamine; CDP-4-dehydro-6-deoxy-D-glucose; GDP-4-dehydro-6-deoxy-D-mannose; CDP-abequose; UDP-L-iduronate; GDP-6-deoxy-D-talose; GDP-6-deoxy-D-mannose; dTDP-6-deoxy-beta-L-talose; dTDP-L-rhamnose; CDP-3,6-dideoxy-D-glucose; CDP-3,6-dideoxy-D-mannose; UDP-alpha-D-galactofuranose; dTDP-4-amino-4,6-dideoxy-D-glucose; CDP-4-dehydro-3,6-dideoxy-D-glucose; dTDP-4-amino-4,6-dideoxy-D-galactose; N-Acetyl-alpha-D-glucosamine 1-phosphate; UDP-N-acetyl-2-amino-2-deoxy-D-glucuronate; UDP-2-acetamido-4-dehydro-2,6-dideoxyglucose; UDP-2-acetamido-4-amino-2,4,6-trideoxy-alpha-D-glucose; dTDP-4-acetamido-4,6-dideoxy-D-glucose; UDP-N-acetyl-D-mannosaminouronate; dTDP-D-fucose; dTDP-4-oxo-6-deoxy-D-glucose; dTDP-3-oxo-6-deoxy-D-glucose; dTDP-3-amino-3,6-dideoxy-D-glucose; UDP-N-acetyl-D-galactosaminuronic acid; CDP-4-dehydro-3,6-dideoxy-D-glucose epimer; CDP-ascarylose; UDP-2,3-diacetamido-2,3-dideoxy-alpha-D-glucuronate; UDP-2,3-diacetamido-2,3-dideoxy-alpha-D-mannuronate; UDP-2-acetamido-2,6-dideoxy-beta-L-arabino-hexos-4-ulose; dTDP-3-amino-3,6-dideoxy-alpha-D-galactopyranose; dTDP-3-dehydro-6-deoxy-alpha-D-galactopyranose; UDP-4-amino-4,6-dideoxy-N-acetyl-beta-L-altrosamine; UDP-2,4-bis(acetamido)-2,4,6-trideoxy-beta-L-altropyranose; 2,4-Bis(acetamido)-2,4,6-trideoxy-beta-L-altropyranose; Pseudaminic acid; CMP-pseudaminic acid; dTDP-3-acetamido-3,6-dideoxy-alpha-D-galactopyranose; UDP-2-acetamido-3-amino-2,3-dideoxy-alpha-D-glucuronate; UDP-2-acetamido-2-deoxy-alpha-D-ribo-hex-3-uluronate; dTDP-4-acetamido-4,6-dideoxy-alpha-D-galactose; GDP-4-dehydro-3,6-dideoxy-alpha-D-mannose; GDP-beta-L-colitose; GDP-4-amino-4,6-dideoxy-alpha-D-mannose; GDP-4-acetamido-4,6-dideoxy-alpha-D-mannose; dTDP-alpha-D-fucofuranose; UDP-2-acetamido-2,6-dideoxy-beta-L-talose; UDP-2-acetamido-2,6-dideoxy-beta-L-lyxo-4-hexulose; UDP-N-acetyl-beta-L-fucosamine; UDP-2-acetamido-2-deoxy-alpha-D-galacturonamide; UDP-2,3-dideoxy-2-acetamido-3-acetamidino-alpha-D-mannuronic acid; UDP-2-acetamido-4-(D-alanylamino)-2,4,6-trideoxy-alpha-D-glucopyranose; UDP-2-acetamido-4-(D-alanylamino)-2,4,6-trideoxy-alpha-D-mannopyranose; 2-Acetamido-4-(D-alanylamino)-2,4,6-trideoxy-D-mannopyranose; 5-N-Acetyl-7-N-(D-alanyl)-legionaminic acid; CMP-5-N-acetyl-7-N-(D-alanyl)-legionaminic acid; UDP-2,4-diacetamido-2,4,6-trideoxy-beta-L-idose; UDP-2,4-diacetamido-2,4,6-trideoxy-beta-L-gulose; 2,4-Diacetamido-2,4,6-trideoxy-beta-L-gulose; 5,7-Diacetamido-3,5,7,9-tetradeoxy-L-glycero-D-galacto-non-2-ulosonic acid; CMP-5,7-diacetamido-3,5,7,9-tetradeoxy-L-glycero-D-galacto-non-2-ulosonic acid; dTDP-3-acetamido-3,6-dideoxy-alpha-D-glucose; UDP-2-acetamido-2,6-dideoxy-beta-L-mannose; UDP-2-acetamido-2,6-dideoxy-beta-L-glucose; UDP-2-acetamido-2,6-dideoxy-alpha-D-galactose; UDP-2-acetamido-2,6-dideoxy-alpha-D-glucose; UDP-2,6-dideoxy-2-acetamidino-beta-L-galactose; UDP-4-amino-4,6-dideoxy-N-acetyl-beta-L-idosamine; GDP-N-formyl-alpha-D-perosamine; UDP-2-acetamido-4-amino-2,4,6-trideoxy-D-galactose; UDP-2-acetamido-2-deoxy-L-altruronic acid

Modules complete in this genome
- dTDP-L-Rha biosynthesis, Glc-1P => dTDP-L-Rha (M00793)

Related pathways
- Amino sugar and nucleotide sugar metabolism
